EbieneusiH348 (maureencarey/paradigm): Phospholipid Biosynthesis
Organism: an organism or community that the file does not name
6 reactions and 6 genes.
The model file names no subsystems; reactions are grouped by the subsystem or pathway that their identifiers have in BiGG, VMH, KEGG or MetaCyc, so a group may be only a fragment of its pathway.

reaction | equation | compartment | EC | gene rule | PMID
1 phosphatidylinositol 3 kinase  yeast specific | ATP + 0.01 Phosphatidyl 1D myo inositol yeast specific -> ADP + H+ + 0.01 Phosphatidyl 1D myo 3 inositol yeast specific | cytosol | - | EBI_25418-t26_1-p1 or EBI_25523-t26_1-p1 | -
Phosphatidylinositol 3 phosphate 5 kinase  yeast specfic | ATP + 0.01 Phosphatidyl 1D myo 3 inositol yeast specific -> ADP + H+ + 0.01 1 Phosphatidyl D myo inositol 3 5 bisphosphate yeast specific | cytosol | - | EBI_24428-t26_1-p1 | -
1 phosphatidylinositol 3 5 bisphosphate 5 phosphatase  yeast specific | H2O + 0.01 1 Phosphatidyl D myo inositol 3 5 bisphosphate yeast specific -> Phosphate + 0.01 Phosphatidyl 1D myo 3 inositol yeast specific | cytosol | - | EBI_21954-t26_1-p1 or EBI_25423-t26_1-p1 | -
CDP Diacylglycerol synthetase  yeast specific | CTP + H+ + 0.01 Phosphatidate yeast specific -> 0.01 CDPdiacylglycerol yeast specific + Diphosphate | cytosol | - | EBI_23227-t26_1-p1 | -
1 phosphatidylinositol 4 5 bisphosphate 5 phosphatase  yeast specific | H2O + 0.01 1 Phosphatidyl D myo inositol 4 5 bisphosphate yeast specific -> Phosphate + 0.01 Phosphatidyl 1D myo 4 inositol yeast specific | cytosol | - | EBI_21954-t26_1-p1 | -
Phosphatidylinositol 4 phosphate 5 kinase  yeast specfic | ATP + 0.01 Phosphatidyl 1D myo 4 inositol yeast specific -> ADP + H+ + 0.01 1 Phosphatidyl D myo inositol 4 5 bisphosphate yeast specific | cytosol | - | EBI_24428-t26_1-p1 | -

Genes: EBI_21954-t26_1-p1, EBI_25423-t26_1-p1, EBI_25418-t26_1-p1, EBI_25523-t26_1-p1, EBI_24428-t26_1-p1, EBI_23227-t26_1-p1